# D-Amino acid metabolism - Buchnera aphidicola G002 (Myzus persicae)
KEGG pathway bapg00470
Organism: Buchnera aphidicola G002 (Myzus persicae) (Prokaryotes > Bacteria > Enterobacteria > Buchnera)
The steps and any description are KEGG's general ones. This genome's genes are matched to them by orthology.
Class: Metabolism > Metabolism of other amino acids

## Reactions
  D-Alanine => D-Alanyl-D-alanine. ATP + 2 D-Alanine <=> ADP + Orthophosphate + D-Alanyl-D-alanine (R01150, EC 6.3.2.4). Catalysed by D-alanine-D-alanine ligase: ddlb (BUMPG002_CDS00381).
  D-Glutamate => UDP-N-acetylmuramoyl-L-alanyl-D-glutamate. ATP + UDP-N-acetylmuramoyl-L-alanine + D-Glutamate <=> ADP + Orthophosphate + UDP-N-acetylmuramoyl-L-alanyl-D-glutamate (R02783, EC 6.3.2.9). Catalysed by UDP-N-acetylmuramoylalanine--D-glutamate ligase: murd (BUMPG002_CDS00377).
  L-Glutamate <=> D-Glutamate (R00260, EC 5.1.1.3). Catalysed by glutamate racemase: muri (BUMPG002_CDS00049).
  LL-2,6-Diaminoheptanedioate <=> meso-2,6-Diaminoheptanedioate (R02735, EC 5.1.1.7). Catalysed by diaminopimelate epimerase: dapf (BUMPG002_CDS00016).
  meso-2,6-Diaminoheptanedioate => L-Lysine. meso-2,6-Diaminoheptanedioate <=> L-Lysine + CO2 (R00451, EC 4.1.1.20). Catalysed by diaminopimelate decarboxylase: lysa (BUMPG002_CDS00161).
